AGORA2 Enterococcus faecium 1231408: Valine, leucine, and isoleucine metabolism
Organism: Enterococcus faecium 1231408
9 reactions and 7 genes.

- H+ + 2 Pyruvate -> (S)-2-Acetolactate + CO2 in the cytosol. acetolactate synthase (EC 2.2.1.6), encoded by WP_002289620.1. MetaNetX MNXR68259.
- H+ + Pyruvate + Thiamine diphosphate -> CO2 + Hydroxy ethyl Thiamin diphosphate in the cytosol. pyruvatethiamin diphosphate acetaldehydetransferase (EC 2.2.1.6), encoded by EFUG_RS19530 or (EFUG_RS07740 and EFUG_RS07745) or WP_002289620.1. MetaNetX MNXR73600.
- 2-Oxoglutarate + L-isoleucine <-> 3-methyl-2-oxopentanoate + L-glutamate in the cytosol. Isoleucine Transaminase (EC 2.6.1.42), encoded by 565661.4.227_18.peg. Rhea 24804; KEGG R02199; MetaNetX MNXR96228.
- 3-methyl-2-oxopentanoate + CoA + NAD+ -> 2-methylbutanoyl-CoA(4-) + CO2 + NADH in the cytosol. 2-oxoisovalerate dehydrogenase (acylating; 3-methyl-2-oxopentanoate) (EC 1.2.1.25), no gene assigned. MetaNetX MNXR79602.
- 2-Oxoglutarate + L-leucine <-> 4-methyl-2-oxopentanoate + L-glutamate in the cytosol. Leucine Transaminase (EC 2.6.1.42, 2.6.1.6, 2.6.1.67), encoded by 565661.4.227_18.peg. Rhea 18324; KEGG R01090; MetaNetX MNXR96229.
- 4-methyl-2-oxopentanoate + CoA + NAD+ <-> CO2 + Isovaleryl-CoA + NADH in the cytosol. 2-oxoisovalerate dehydrogenase (acylating; 4-methyl-2-oxopentaoate) (EC 1.2.1.25), no gene assigned. MetaNetX MNXR3955.
- 2-Oxoglutarate + L-valine <-> 3-methyl-2-oxobutanoate + L-glutamate in the cytosol. Valine Transaminase (EC 2.6.1.42, 2.6.1.6), encoded by 565661.4.227_18.peg. KEGG R01214; MetaNetX MNXR96230.
- S-Acetyldihydrolipoamide + Thiamine diphosphate -> Hydroxy ethyl Thiamin diphosphate + lipoamide in the cytosol. Lipoamide synthase (EC 1.2.4.1), encoded by EFUG_RS07745 and EFUG_RS07740. MetaNetX MNXR79609.
- 2-methylacetoacetyl-CoA(4-) + CoA -> Acetyl-CoA + Propanoyl-CoA in the cytosol. 2-Methylacetyl-CoA thiolase (EC 2.3.1.16), encoded by EFUG_RS07055 or WP_002311923.1. MetaNetX MNXR342.